Entner-Doudoroff pathway I in an organism or community that the file does not name
Subsystem of Model Exported from COBRA Toolbox (sybirg/S12_gem), a genome-scale metabolic model of an organism or community that the file does not name. It holds 5 reactions and 8 genes.

reaction | equation | compartment | EC | gene rule | PMID
GLU6PDEHYDROG-RXN: glucose-6-phosphate dehydrogenase;glucose-6-phosphate 1-dehydrogenase;NADP+-dependent glucose-6-phosphate dehydrogenase | D-glucose-6-phosphate + NADP+ → 6-phospho D-glucono-1,5-lactone + NADPH + H+ | unknownCompartment1 | - | RPPX_RS00510 or RPPX_RS04015 or RPPX_RS09750 | -
GAPOXNPHOSPHN-RXN: glyceraldehyde-3-phosphate dehydrogenase;NAD-dependent glyceraldehyde-3-phosphate dehydrogenase;NAD+-dependent glyceraldehyde-3-phosphate dehydrogenase;glyceraldehyde 3-phosphate dehydrogenase | D-glyceraldehyde 3-phosphate + NAD+ + phosphate ⇌ 3-phospho-D-glyceroyl-phosphate + NADH + H+ | unknownCompartment1 | - | RPPX_RS18075 | -
PHOSGLYPHOS-RXN: phosphoglycerate kinase;3-phosphoglycerate kinase | ATP + 3-phospho-D-glycerate ⇌ ADP + 3-phospho-D-glyceroyl-phosphate | unknownCompartment1 | - | RPPX_RS11705 | -
2PGADEHYDRAT-RXN: enolase;phosphoglycerate enolase;phosphopyruvate hydratase | 2-phospho-D-glycerate ⇌ phosphoenolpyruvate + H2O | unknownCompartment1 | - | RPPX_RS15495 | -
PEPDEPHOS-RXN: pyruvate kinase | ADP + phosphoenolpyruvate + H+ → ATP + pyruvate | unknownCompartment1 | - | RPPX_RS01615 or RPPX_RS14525 | -